Organism: Pseudomonas aeruginosa
Category: Metabolite Pathway / Metabolic
Propagated by homology from SMP0001376

## Description
Phospholipids are membrane components in P. aeruginosa. All phospholipids contain sn-glycerol-3-phosphate esterified with fatty acids at the sn-1 and sn-2 positions. The reaction starts from a glycerone phosphate (dihydroxyacetone phosphate) produced in glycolysis. The glycerone phosphate is transformed into an sn-glycerol 3-phosphate (glycerol 3 phosphate) by NADPH-driven glycerol-3-phosphate dehydrogenase. sn-Glycerol 3-phosphate is transformed to a 1-acyl-sn-glycerol 3-phosphate (lysophosphatidic acid). This can be achieved by an sn-glycerol-3-phosphate acyltransferase that interacts either with a long-chain acyl-CoA or with an acyl-[acp]. The 1-acyl-sn-glycerol 3-phosphate is transformed into a 1,2-diacyl-sn-glycerol 3-phosphate (phosphatidic acid) through a 1-acylglycerol-3-phosphate O-acyltransferase. This compound is then converted into a CPD-diacylglycerol through a CTP phosphatidate cytididyltransferase. CPD-diacylglycerol can be transformed either into an L-1-phosphatidylserine or an L-1-phosphatidylglycerol-phosphate through a phosphatidylserine synthase or a phosphatidylglycerophosphate synthase, respectively. The L-1-phosphatidylserine transforms into L-1-phosphatidylethanolamine through a phosphatidylserine decarboxylase. On the other hand, L-1-phosphatidylglycerol-phosphate gets transformed into an L-1-phosphatidyl-glycerol through a phosphatidylglycerophosphatase. These 2 products combine to produce a cardiolipin and an ethanolamine. The L-1 phosphatidyl-glycerol can also interact with cardiolipin synthase resulting in a glycerol and a cardiolipin.

## Reactions
1. Dihydroxyacetone phosphate + Hydrogen Ion + NADPH => NADP + Glycerol 3-phosphate; catalyst: glycerol-3-phosphate dehydrogenase (aerobic); EC 1.1.1.94
2. acyl-[acp] + Glycerol 3-phosphate => a holo-[acyl-carrier protein] + LPA(16:0/0:0); catalyst: Glycerol-3-phosphate acyltransferase (plsB); EC 2.3.1.15
3. LPA(16:0/0:0) + acyl-[acp] => PA(16:0/18:1(9Z)) + a holo-[acyl-carrier protein]; EC 2.3.1.51
4. PA(16:0/18:1(9Z)) + Cytidine triphosphate + Hydrogen Ion => CDP-DG(16:0/18:1(9Z)) + Pyrophosphate
5. CDP-DG(16:0/18:1(9Z)) + L-Serine => Cytidine monophosphate + PS(16:0/18:1(9Z)) + Hydrogen Ion
6. PS(16:0/18:1(9Z)) + Hydrogen Ion => Carbon dioxide + PE(16:0/18:1(9Z)); catalyst: Phosphatidylserine decarboxylase proenzyme (psd)
7. CDP-DG(16:0/18:1(9Z)) + Glycerol 3-phosphate => Cytidine monophosphate + Hydrogen Ion + PGP(16:0/18:1(9Z)); EC 2.7.8.5
8. Water + PGP(16:0/18:1(9Z)) => PG(16:0/18:1(9Z)) + Phosphate; catalyst: phosphatidylglycerophosphatase
9. 2 PG(16:0/18:1(9Z)) => Glycerol + CL(16:0/18:1(9Z)/16:0/18:1(9Z)); catalyst: cardiolipin synthase (clsA); EC 2.7.8.-
10. PG(16:0/18:1(9Z)) + PE(16:0/18:1(9Z)) => Ethanolamine + CL(16:0/18:1(9Z)/16:0/18:1(9Z))
11. Oleoyl-CoA + LPA(16:0/0:0) => Coenzyme A + PA(16:0/18:1(9Z))
12. Palmityl-CoA + Glycerol 3-phosphate => Coenzyme A + LPA(16:0/0:0); catalyst: Glycerol-3-phosphate acyltransferase (plsB)

## Linked pathways
Glycolysis and Pyruvate Dehydrogenase (SMP0000807) via Dihydroxyacetone phosphate

## Proteins
Cardiolipin synthase A (clsA, B7V5T6); acyl-[acp]; Phosphatidylserine decarboxylase proenzyme (psd, A6VD70); Glycerol-3-phosphate acyltransferase (plsB, B7V2U0)

## Metabolites
CDP-DG(16:0/18:1(9Z)); CL(16:0/18:1(9Z)/16:0/18:1(9Z)); Carbon dioxide; Coenzyme A; Cytidine monophosphate; Cytidine triphosphate; Dihydroxyacetone phosphate; Ethanolamine; Glycerol; Glycerol 3-phosphate; Hydrogen Ion; L-Serine; LPA(16:0/0:0); NADP; NADPH; Oleoyl-CoA; PA(16:0/18:1(9Z)); PE(16:0/18:1(9Z)); PG(16:0/18:1(9Z)); PGP(16:0/18:1(9Z)); PS(16:0/18:1(9Z)); Palmityl-CoA; Phosphate; Pyrophosphate; Water; a holo-[acyl-carrier protein]

## References
PMID 17038190, PMID 28767643, PMID 8654980, PMID 10984043, PMID 19047519

Pathway: Phospholipid Biosynthesis CL(16:0/18:1(9Z)/16:0/18:1(9Z)) (SMP0121687, PW122995)